Pathway: Taurine and hypotaurine metabolism - Variovorax sp. 38R
KEGG pathway vav00430
Organism: Variovorax sp. 38R (Prokaryotes > Bacteria > Betaproteobacteria > Variovorax)
The steps and any description are KEGG's general ones. This genome's genes are matched to them by orthology.
Only part of this genome's gene assignments is listed here.
Class: Metabolism > Metabolism of other amino acids

Reactions
  Taurine => 5-L-Glutamyl-taurine. (5-L-Glutamyl)-peptide + Taurine <=> Peptide + 5-L-Glutamyl-taurine (R01687, EC 2.3.2.2). Catalysed by gamma-glutamyltranspeptidase / glutathione hydrolase: IG196_20940.
